28189.7 (emmamglass/Bacterial_Pathogens_GENRE_Database): Glutathione metabolism
Organism: Capnocytophaga cynodegmi
6 reactions and 13 genes.
The model file names no subsystems; reactions are grouped by the subsystem or pathway that their identifiers have in BiGG, VMH, KEGG or MetaCyc, so a group may be only a fragment of its pathway.
Identifiers like sht:KO02_05510 are KEGG genes, often of other species, which seem to stand in for this genome's matching genes.

reaction | equation | compartment | EC | gene rule | PMID
rxn33349_c: GLUTATHIONE PEROXIDASE 6 | H2O2 + 2 GSH -> 2 H2O + Oxidized glutathione | cytosol | 1.11.1.9 | sht:KO02_05510 or ccyn:CGC48_03060 | -
rxn31689_c: Cytosol Aminopeptidase | R-S-Cysteinylglycine + H2O <-> R-S-Alanine + Glycine | cytosol | 3.4.11.1, 3.4.11.2, 3.4.11.23 | ccyn:CGC48_09920 or nco:AAW31_09975 or tid:Thein_1728 or psyn:E9099_13320 or nit:NAL212_2064 or aman:B6F84_01455 or ccyn:CGC48_05035 or ccyn:CGC48_04120 or ccyn:CGC48_03450 | -
rxn32991_c: L-cysteinylglycine dipeptidase | Cys-Gly + H2O <-> Glycine + L-Cysteine | cytosol | 3.4.11.1, 3.4.11.2, 3.4.11.23 | ccyn:CGC48_09920 or nco:AAW31_09975 or tid:Thein_1728 or psyn:E9099_13320 or nit:NAL212_2064 or aman:B6F84_01455 or ccyn:CGC48_05035 or ccyn:CGC48_04120 or ccyn:CGC48_03450 | -
rxn33806_c: Isocitrate Dehydrogenase (Nadp+) | NADP + Isocitrate -> NADPH + CO2 + 2-Oxoglutarate | cytosol | 1.1.1.42 | ccyn:CGC48_08305 | -
rxn12049_c: S-adenosylmethioninamine:cadaverine 3-aminopropyltransferase | Cadaverine + S-Adenosylmethioninamine <-> Aminopropylcadaverine + H+ + 5-Methylthioadenosine | cytosol | 2.5.1.16 | ccyn:CGC48_06415 | -
rxn00350_c: Glutathione Gamma-Glutamylaminopeptidase | H2O + GSH <-> Cys-Gly + L-Glutamate | cytosol | 2.3.2.2, 3.4.19.13 | - | -